One subsystem of Generated by homology with MetaCyc database (JunGeng/Microbiota-D3), a genome-scale metabolic model of Methanobrevibacter smithii ATCC 35061: 3 reactions and 3 genes.

1. phosphoribosylaminemdashglycine ligase;phosphoribosylglycinamidine synthetase;phosphoribosylglycinamide ligase, EC 6.3.4.13
   5-phospho-beta-D-ribosylamine + ATP + glycine -> N1-(5-phospho-beta-D-ribosyl)glycinamide + ADP + H+ + phosphate  (system)
   Genes: purD

2. phosphoribosylformylglycinamidine cyclo-ligase;phosphoribosylformylglycinamide cyclo-ligase;phosphoribosylaminoimidazole synthetase, EC 6.3.3.1
   2-(formamido)-N1-(5-phospho-beta-D-ribosyl)acetamidine + ATP -> 5-amino-1-(5-phospho-beta-D-ribosyl)imidazole + ADP + H+ + phosphate  (system)
   Genes: purD or purM

3. amidophosphoribosyltransferase;phosphoribosylpyrophosphate amidotransferase, EC 2.4.2.14
   5-phospho-beta-D-ribosylamine + L-glutamate + diphosphate <-> L-glutamine + 5-phospho-alpha-D-ribose 1-diphosphate + H2O  (system)
   Genes: purF

Genes: purD, purM, purF

Subsystem: superpathway of 5-aminoimidazole ribonucleotide biosynthesis